Peptidoglycan biosynthesis - Ligilactobacillus salivarius UCC118
KEGG pathway lsl00550
Organism: Ligilactobacillus salivarius UCC118 (Prokaryotes > Bacteria > Bacilli > Ligilactobacillus)
The steps and any description are KEGG's general ones. This genome's genes are matched to them by orthology.
Class: Metabolism > Glycan biosynthesis and metabolism

[Reactions]
- UDP-N-acetyl-alpha-D-glucosamine => UDP-N-acetyl-3-(1-carboxyvinyl)-D-glucosamine. Phosphoenolpyruvate + UDP-N-acetyl-alpha-D-glucosamine <=> UDP-N-acetyl-3-(1-carboxyvinyl)-D-glucosamine + Orthophosphate (R00660, EC 2.5.1.7). Catalysed by UDP-N-acetylglucosamine 1-carboxyvinyltransferase: murA (LSL_0603), murA (LSL_0345).
- UDP-N-acetyl-3-(1-carboxyvinyl)-D-glucosamine => UDP-N-acetylmuramate. UDP-N-acetylmuramate + NAD+ <=> UDP-N-acetyl-3-(1-carboxyvinyl)-D-glucosamine + NADH + H+ (R03191, EC 1.3.1.98). Catalysed by UDP-N-acetylmuramate dehydrogenase: murB (LSL_1148).
- UDP-N-acetylmuramate => UDP-N-acetylmuramoyl-L-alanine. ATP + UDP-N-acetylmuramate + L-Alanine <=> ADP + Orthophosphate + UDP-N-acetylmuramoyl-L-alanine (R03193, EC 6.3.2.8). Catalysed by UDP-N-acetylmuramate--alanine ligase: murC (LSL_0485).
- UDP-N-acetylmuramoyl-L-alanine => UDP-N-acetylmuramoyl-L-alanyl-D-glutamate. ATP + UDP-N-acetylmuramoyl-L-alanine + D-Glutamate <=> ADP + Orthophosphate + UDP-N-acetylmuramoyl-L-alanyl-D-glutamate (R02783, EC 6.3.2.9). Catalysed by UDP-N-acetylmuramoylalanine--D-glutamate ligase: murD (LSL_1051).
- UDP-N-acetylmuramoyl-L-alanyl-gamma-D-glutamyl-L-lysine + D-Alanyl-D-alanine => UDPMurNAc(oyl-L-Ala-D-gamma-Glu-L-Lys-D-Ala-D-Ala). ATP + UDP-N-acetylmuramoyl-L-alanyl-gamma-D-glutamyl-L-lysine + D-Alanyl-D-alanine <=> ADP + Orthophosphate + UDPMurNAc(oyl-L-Ala-D-gamma-Glu-L-Lys-D-Ala-D-Ala) (R04573, EC 6.3.2.10). Catalysed by UDP-N-acetylmuramoyl-tripeptide--D-alanyl-D-alanine ligase: murF (LSL_0355).
- UDPMurNAc(oyl-L-Ala-D-gamma-Glu-L-Lys-D-Ala-D-Ala) + di-trans,poly-cis-Undecaprenyl phosphate => MurAc(oyl-L-Ala-D-gamma-Glu-L-Lys-D-Ala-D-Ala)-diphospho-undecaprenol. UDPMurNAc(oyl-L-Ala-D-gamma-Glu-L-Lys-D-Ala-D-Ala) + di-trans,poly-cis-Undecaprenyl phosphate <=> UMP + MurAc(oyl-L-Ala-D-gamma-Glu-L-Lys-D-Ala-D-Ala)-diphospho-undecaprenol (R05629, EC 2.7.8.13). Catalysed by phospho-N-acetylmuramoyl-pentapeptide-transferase: mraY (LSL_1052).
- MurAc(oyl-L-Ala-D-gamma-Glu-L-Lys-D-Ala-D-Ala)-diphospho-undecaprenol => Undecaprenyl-diphospho-N-acetylmuramoyl-(N-acetylglucosamine)-L-alanyl-gamma-D-glutamyl-L-lysyl-D-alanyl-D-alanine. MurAc(oyl-L-Ala-D-gamma-Glu-L-Lys-D-Ala-D-Ala)-diphospho-undecaprenol + UDP-N-acetyl-alpha-D-glucosamine <=> Undecaprenyl-diphospho-N-acetylmuramoyl-(N-acetylglucosamine)-L-alanyl-gamma-D-glutamyl-L-lysyl-D-alanyl-D-alanine + UDP (R05662, EC 2.4.1.227). Catalysed by UDP-N-acetylglucosamine--N-acetylmuramyl-(pentapeptide) pyrophosphoryl-undecaprenol N-acetylglucosamine transferase: murG (LSL_1050).
- Undecaprenyl-diphospho-N-acetylmuramoyl-(N-acetylglucosamine)-L-alanyl-gamma-D-glutamyl-L-lysyl-D-alanyl-D-alanine => Undecaprenyl-diphospho-N-acetylmuramoyl-(N-acetylglucosamine)-L-alanyl-D-isoglutaminyl-L-lysyl-D-alanyl-D-alanine. ATP + Undecaprenyl-diphospho-N-acetylmuramoyl-(N-acetylglucosamine)-L-alanyl-gamma-D-glutamyl-L-lysyl-D-alanyl-D-alanine + Ammonia <=> ADP + Orthophosphate + Undecaprenyl-diphospho-N-acetylmuramoyl-(N-acetylglucosamine)-L-alanyl-D-isoglutaminyl-L-lysyl-D-alanyl-D-alanine (R05030, EC 6.3.5.13). Catalysed by lipid II isoglutaminyl synthase (glutamine-hydrolysing): LSL_0587; lipid II isoglutaminyl synthase (glutamine-hydrolysing): murE (LSL_0588).
- UDP-N-acetylmuramoyl-L-alanyl-D-glutamate => UDP-N-acetylmuramoyl-L-alanyl-gamma-D-glutamyl-meso-2,6-diaminopimelate. ATP + UDP-N-acetylmuramoyl-L-alanyl-D-glutamate + meso-2,6-Diaminoheptanedioate <=> ADP + Orthophosphate + UDP-N-acetylmuramoyl-L-alanyl-gamma-D-glutamyl-meso-2,6-diaminopimelate (R02788, EC 6.3.2.13). Catalysed by UDP-N-acetylmuramoyl-L-alanyl-D-glutamate--2,6-diaminopimelate ligase: murE (LSL_0016).
- UDP-N-acetylmuramoyl-L-alanyl-gamma-D-glutamyl-meso-2,6-diaminopimelate + D-Alanyl-D-alanine => UDP-N-acetylmuramoyl-L-alanyl-D-glutamyl-6-carboxy-L-lysyl-D-alanyl-D-alanine. ATP + UDP-N-acetylmuramoyl-L-alanyl-gamma-D-glutamyl-meso-2,6-diaminopimelate + D-Alanyl-D-alanine <=> ADP + Orthophosphate + UDP-N-acetylmuramoyl-L-alanyl-D-glutamyl-6-carboxy-L-lysyl-D-alanyl-D-alanine (R04617, EC 6.3.2.10). Catalysed by UDP-N-acetylmuramoyl-tripeptide--D-alanyl-D-alanine ligase: murF.
- UDP-N-acetylmuramoyl-L-alanyl-D-glutamyl-6-carboxy-L-lysyl-D-alanyl-D-alanine + di-trans,poly-cis-Undecaprenyl phosphate => Undecaprenyl-diphospho-N-acetylmuramoyl-L-alanyl-D-glutamyl-meso-2,6-diaminopimeloyl-D-alanyl-D-alanine. UDP-N-acetylmuramoyl-L-alanyl-D-glutamyl-6-carboxy-L-lysyl-D-alanyl-D-alanine + di-trans,poly-cis-Undecaprenyl phosphate <=> UMP + Undecaprenyl-diphospho-N-acetylmuramoyl-L-alanyl-D-glutamyl-meso-2,6-diaminopimeloyl-D-alanyl-D-alanine (R05630, EC 2.7.8.13). Catalysed by phospho-N-acetylmuramoyl-pentapeptide-transferase: mraY.
- Undecaprenyl-diphospho-N-acetylmuramoyl-L-alanyl-D-glutamyl-meso-2,6-diaminopimeloyl-D-alanyl-D-alanine => Undecaprenyl-diphospho-N-acetylmuramoyl-(N-acetylglucosamine)-L-alanyl-D-glutamyl-meso-2,6-diaminopimeloyl-D-alanyl-D-alanine. Undecaprenyl-diphospho-N-acetylmuramoyl-L-alanyl-D-glutamyl-meso-2,6-diaminopimeloyl-D-alanyl-D-alanine + UDP-N-acetyl-alpha-D-glucosamine <=> Undecaprenyl-diphospho-N-acetylmuramoyl-(N-acetylglucosamine)-L-alanyl-D-glutamyl-meso-2,6-diaminopimeloyl-D-alanyl-D-alanine + UDP (R05032, EC 2.4.1.227). Catalysed by UDP-N-acetylglucosamine--N-acetylmuramyl-(pentapeptide) pyrophosphoryl-undecaprenol N-acetylglucosamine transferase: murG.
- UDP-N-acetyl-3-(1-carboxyvinyl)-D-glucosamine => UDP-N-acetylmuramate. UDP-N-acetylmuramate + NADP+ <=> UDP-N-acetyl-3-(1-carboxyvinyl)-D-glucosamine + NADPH + H+ (R03192, EC 1.3.1.98). Catalysed by UDP-N-acetylmuramate dehydrogenase: murB.
- D-Alanine <=> D-Alanyl-D-alanine. ATP + 2 D-Alanine <=> ADP + Orthophosphate + D-Alanyl-D-alanine (R01150, EC 6.3.2.4). Catalysed by D-alanine-D-alanine ligase: ddlA (LSL_1083).
- di-trans,poly-cis-Undecaprenol => di-trans,poly-cis-Undecaprenyl phosphate. ATP + di-trans,poly-cis-Undecaprenol <=> ADP + di-trans,poly-cis-Undecaprenyl phosphate (R05626, EC 2.7.1.66). Catalysed by undecaprenol kinase: dgkA (LSL_0896).
- trans,trans-Farnesyl diphosphate => di-trans,poly-cis-Undecaprenyl diphosphate. trans,trans-Farnesyl diphosphate + 8 Isopentenyl diphosphate <=> di-trans,poly-cis-Undecaprenyl diphosphate + 8 Diphosphate (R06447, EC 2.5.1.31). Catalysed by undecaprenyl diphosphate synthase: uppS (LSL_0563).

[Other genes on the map]
- mrcA (LSL_0933): Multimodular transpeptidase-transglycosylase PBP 1A [K05366; EC 2.4.99.28, 3.4.16.4]
- mrcA (LSL_0472): Multimodular transpeptidase-transglycosylase PBP 2A [K12555; EC 2.4.99.28, 3.4.16.4]
- LSL_1053: Penicillin binding protein 2B [K08724]
- LSL_1088: Penicillin-binding protein [K21465]
- dacC (LSL_0075): D-alanyl-D-alanine serine-type carboxypeptidase [K07258; EC 3.4.16.4]
- dacC (LSL_1532): D-alanyl-D-alanine serine-type carboxypeptidase [K07258; EC 3.4.16.4]
